Murein Recycling in Klebsiella pneumoniae subsp. pneumoniae MGH 78578
Subsystem of KP (mendessoares/MMinte), a genome-scale metabolic model of Klebsiella pneumoniae subsp. pneumoniae MGH 78578. It holds 35 reactions and 27 genes.
The model file names no subsystems; reactions are grouped by the subsystem or pathway that their identifiers have in BiGG, VMH, KEGG or MetaCyc, so a group may be only a fragment of its pathway.

1. murein D,D-endopeptidase (murein3px4p) (periplasm) (MDDEP2pp)
   H2O + Two disacharide linked murein units, tripeptide crosslinked tetrapeptide (A2pm->D-ala) (middle of chain) => Two linked disacharide tetrapeptide and tripeptide murein units (uncrosslinked, middle of chain)  (periplasm)
   Genes: KPN_02718 or KPN_03592 or KPN_02573

2. murein lytic transglycosylase (murein4p3p) (periplasm) (MLTGY2pp)
   Two linked disacharide tetrapeptide and tripeptide murein units (uncrosslinked, middle of chain) => N-Acetyl-D-glucosamine(anhydrous)N-Acetylmuramyl-tripeptide + N-Acetyl-D-glucosamine(anhydrous)N-Acetylmuramyl-tetrapeptide  (periplasm)
   Genes: KPN_04847 or KPN_02305 or KPN_03395 or KPN_03036 or KPN_03164

3. N-Acetyl-D-glucosamine(anhydrous)N-Acetylmuramyl-tripeptide amidase (periplasm) (AGM3PApp)
   N-Acetyl-D-glucosamine(anhydrous)N-Acetylmuramyl-tripeptide + H2O => L-alanine-D-glutamate-meso-2,6-diaminoheptanedioate + N-Acetyl-D-glucosamine(anhydrous)N-Acetylmuramic acid  (periplasm)
   Genes: KPN_03225 or KPN_04567 or KPN_02778

4. tripeptide (LalaDgluMdap) transport via ABC system (periplasm) (3PEPTabcpp)
   L-alanine-D-glutamate-meso-2,6-diaminoheptanedioate [periplasm] + ATP C10H12N5O13P3 [cytosol] + H2O [cytosol] => L-alanine-D-glutamate-meso-2,6-diaminoheptanedioate [cytosol] + ADP C10H12N5O10P2 [cytosol] + H+ [cytosol] + Phosphate [cytosol]
   Genes: KPN_02194 and KPN_02193 and KPN_01310 and KPN_02195 and KPN_02196

5. L-alanyl-gamma-D-glutamyl-meso-diaminopimelate hydrolase (LADGMDH)
   L-alanine-D-glutamate-meso-2,6-diaminoheptanedioate + H2O => Meso-2,6-Diaminoheptanedioate + L-alanine-D-glutamate  (cytosol)
   Genes: KPN_01309

6. L-alanyl-gamma-glutamate epimerase (ALAGLUE), EC 5.1.1.20
   L-alanine-D-glutamate <=> L-alanine-L-glutamate  (cytosol)
   Genes: KPN_01308

7. L-alanyl-gamma-L-glutamate peptidase (LALGP), EC 3.4.13.18
   L-alanine-L-glutamate + H2O => ala-L + glu-L  (cytosol)
   Genes: KPN_00249

8. UDP-N-acetylmuramate:L-alanyl-gamma-D-glutamyl-meso-diaminopimelate ligase (UM3PL)
   L-alanine-D-glutamate-meso-2,6-diaminoheptanedioate + ATP C10H12N5O13P3 + UDP-N-acetylmuramate => ADP C10H12N5O10P2 + H+ + Phosphate + UDP-N-acetylmuramoyl-L-alanyl-D-gamma-glutamyl-meso-2,6-diaminopimelate  (cytosol)
   Genes: KPN_04627

9. GlcNAc-anhMurNAc transport in via proton symport (periplasm) (AGMt2pp)
   N-Acetyl-D-glucosamine(anhydrous)N-Acetylmuramic acid [periplasm] + H+ [periplasm] => N-Acetyl-D-glucosamine(anhydrous)N-Acetylmuramic acid [cytosol] + H+ [cytosol]
   Genes: KPN_00395

10. N-Acetyl-D-glucosamine(anhydrous)N-Acetylmuramyl beta -1,4-N-acetylglucosaminidase (AGMH)
   N-Acetyl-D-glucosamine(anhydrous)N-Acetylmuramic acid + H2O => N-Acetyl-D-glucosamine + 1,6-anhydrous-N-Acetylmuramate  (cytosol)
   Genes: KPN_01104

11. N-acetylglucosamine kinase (ACGAMK), EC 2.7.1.59
   N-Acetyl-D-glucosamine + ATP C10H12N5O13P3 => N-Acetyl-D-glucosamine 6-phosphate + ADP C10H12N5O10P2 + H+  (cytosol)
   Genes: KPN_01116

12. 1,6-anhydrous-N-Acetylmuramate kinase (ANHMK)
   1,6-anhydrous-N-Acetylmuramate + ATP C10H12N5O13P3 + H2O => N-acetylmuramate 6-phosphate + ADP C10H12N5O10P2 + H+  (cytosol)
   Genes: KPN_01978

13. GlcNAc-anhMurNAc tripeptide transport in via proton symport (periplasm) (AGM3Pt2pp)
   N-Acetyl-D-glucosamine(anhydrous)N-Acetylmuramyl-tripeptide [periplasm] + H+ [periplasm] => N-Acetyl-D-glucosamine(anhydrous)N-Acetylmuramyl-tripeptide [cytosol] + H+ [cytosol]
   Genes: KPN_00395

14. N-Acetyl-D-glucosamine(anhydrous)N-Acetylmuramyl-tripeptide amidase (AGM3PA)
   N-Acetyl-D-glucosamine(anhydrous)N-Acetylmuramyl-tripeptide + H2O => L-alanine-D-glutamate-meso-2,6-diaminoheptanedioate + N-Acetyl-D-glucosamine(anhydrous)N-Acetylmuramic acid  (cytosol)
   Genes: KPN_00112

15. N-Acetyl-D-glucosamine(anhydrous)N-Acetylmuramyl-tripeptide beta -1,4-N-acetylglucosaminidase (AGM3PH)
   N-Acetyl-D-glucosamine(anhydrous)N-Acetylmuramyl-tripeptide + H2O => N-Acetyl-D-glucosamine + 1,6-anhydrous-N-Acetylmuramyl-tripeptide  (cytosol)
   Genes: KPN_01104

16. anhydrous-N-Acetylmuramyl-tripeptide amidase (AM3PA)
   1,6-anhydrous-N-Acetylmuramyl-tripeptide + H2O => L-alanine-D-glutamate-meso-2,6-diaminoheptanedioate + 1,6-anhydrous-N-Acetylmuramate  (cytosol)
   Genes: KPN_00112

17. N-Acetyl-D-glucosamine(anhydrous)N-Acetylmuramyl-tetrapeptide amidase (periplasm) (AGM4PApp)
   N-Acetyl-D-glucosamine(anhydrous)N-Acetylmuramyl-tetrapeptide + H2O => L-alanine-D-glutamate-meso-2,6-diaminoheptanedioate-D-alanine + N-Acetyl-D-glucosamine(anhydrous)N-Acetylmuramic acid  (periplasm)
   Genes: KPN_02778 or KPN_03225 or KPN_04567

18. tetrapeptide L,D-carboxypeptidase (periplasm) (4PCPpp)
   L-alanine-D-glutamate-meso-2,6-diaminoheptanedioate-D-alanine + H2O => L-alanine-D-glutamate-meso-2,6-diaminoheptanedioate + ala-D  (periplasm)

19. tetrapeptide (LalaDgluMdapDala) transport via ABC system (periplasm) (4PEPTabcpp)
   L-alanine-D-glutamate-meso-2,6-diaminoheptanedioate-D-alanine [periplasm] + ATP C10H12N5O13P3 [cytosol] + H2O [cytosol] => L-alanine-D-glutamate-meso-2,6-diaminoheptanedioate-D-alanine [cytosol] + ADP C10H12N5O10P2 [cytosol] + H+ [cytosol] + Phosphate [cytosol]
   Genes: KPN_02194 and KPN_02197 and KPN_02193 and KPN_02195 and KPN_02196

20. tetrapeptide L,D-carboxypeptidase (4PCP)
   L-alanine-D-glutamate-meso-2,6-diaminoheptanedioate-D-alanine + H2O => L-alanine-D-glutamate-meso-2,6-diaminoheptanedioate + ala-D  (cytosol)
   Genes: KPN_02306

21. UDP-N-acetylmuramate:L-alanyl-gamma-D-glutamyl-meso-diaminopimelate-D-alanine ligase (UM4PL)
   L-alanine-D-glutamate-meso-2,6-diaminoheptanedioate-D-alanine + ATP C10H12N5O13P3 + UDP-N-acetylmuramate => ADP C10H12N5O10P2 + H+ + Phosphate + UDP-N-acetylmuramoyl-L-alanyl-D-gamma-glutamyl-meso-2,6-diaminopimelate-D-alanine  (cytosol)
   Genes: KPN_04627

22. UDP-N-acetylmuramoyl-L-alanyl-D-gamma-glutamyl-meso-2,6-diaminopimelate-D-alanine L,D-carboxypeptidase (UM4PCP)
   H2O + UDP-N-acetylmuramoyl-L-alanyl-D-gamma-glutamyl-meso-2,6-diaminopimelate-D-alanine => ala-D + UDP-N-acetylmuramoyl-L-alanyl-D-gamma-glutamyl-meso-2,6-diaminopimelate  (cytosol)
   Genes: KPN_02306

23. N-Acetyl-D-glucosamine(anhydrous)N-Acetylmuramyl-tetrapeptide L,D-carboxypeptidase (periplasmic) (AGM4PCPpp)
   N-Acetyl-D-glucosamine(anhydrous)N-Acetylmuramyl-tetrapeptide + H2O => ala-D + N-Acetyl-D-glucosamine(anhydrous)N-Acetylmuramyl-tripeptide  (periplasm)

24. GlcNAc-anhMurNAc tetrapeptide transport in via proton symport (periplasm) (AGM4Pt2pp)
   N-Acetyl-D-glucosamine(anhydrous)N-Acetylmuramyl-tetrapeptide [periplasm] + H+ [periplasm] => N-Acetyl-D-glucosamine(anhydrous)N-Acetylmuramyl-tetrapeptide [cytosol] + H+ [cytosol]
   Genes: KPN_00395

25. N-Acetyl-D-glucosamine(anhydrous)N-Acetylmuramyl-tetrapeptide amidase (AGM4PA)
   N-Acetyl-D-glucosamine(anhydrous)N-Acetylmuramyl-tetrapeptide + H2O => L-alanine-D-glutamate-meso-2,6-diaminoheptanedioate-D-alanine + N-Acetyl-D-glucosamine(anhydrous)N-Acetylmuramic acid  (cytosol)
   Genes: KPN_00112

26. N-Acetyl-D-glucosamine(anhydrous)N-Acetylmuramyl-tetrapeptide L,D-carboxypeptidase (AGM4PCP)
   N-Acetyl-D-glucosamine(anhydrous)N-Acetylmuramyl-tetrapeptide + H2O => ala-D + N-Acetyl-D-glucosamine(anhydrous)N-Acetylmuramyl-tripeptide  (cytosol)
   Genes: KPN_02306

27. N-Acetyl-D-glucosamine(anhydrous)N-Acetylmuramyl-tetrapeptide beta -1,4-N-acetylglucosaminidase (AGM4PH)
   N-Acetyl-D-glucosamine(anhydrous)N-Acetylmuramyl-tetrapeptide + H2O => N-Acetyl-D-glucosamine + 1,6-anhydrous-N-Acetylmuramyl-tetrapeptide  (cytosol)
   Genes: KPN_01104

28. anhydrous-N-Acetylmuramyl-tetrapeptide amidase (AM4PA)
   1,6-anhydrous-N-Acetylmuramyl-tetrapeptide + H2O => L-alanine-D-glutamate-meso-2,6-diaminoheptanedioate-D-alanine + 1,6-anhydrous-N-Acetylmuramate  (cytosol)
   Genes: KPN_00112

29. anhydrous-N-Acetylmuramyl-tetrapeptide L,D-carboxypeptidase (AM4PCP)
   1,6-anhydrous-N-Acetylmuramyl-tetrapeptide + H2O => ala-D + 1,6-anhydrous-N-Acetylmuramyl-tripeptide  (cytosol)
   Genes: KPN_02306

30. murein D,D-endopeptidase (murein5px4p) (periplasm) (MDDEP3pp)
   H2O + Two disacharide linked murein units, pentapeptide crosslinked tetrapeptide (A2pm->D-ala) (middle of chain) => Two linked disacharide pentapeptide and tetrapeptide murein units (uncrosslinked, middle of chain)  (periplasm)
   Genes: KPN_02573 or KPN_02718 or KPN_03592

31. murein D,D-endopeptidase (murein4px4px4p) (periplasm) (MDDEP4pp)
   H2O + Three disacharide linked murein units (tetrapeptide crosslinked tetrapeptide (A2pm->D-ala) & tetrapeptide corsslinked tetrapeptide (A2pm->D-ala)) (middle of chain) => Three disacharide linked murein units (tetrapeptide crosslinked tetrapeptide (A2pm->D-ala), one uncrosslinked tetrapaptide) (middle of chain)  (periplasm)
   Genes: KPN_02573 or KPN_03592 or KPN_02718

32. murein lytic transglycosylase (murein4px4p4p) (periplasm) (MLTGY4pp)
   Three disacharide linked murein units (tetrapeptide crosslinked tetrapeptide (A2pm->D-ala), one uncrosslinked tetrapaptide) (middle of chain) => N-Acetyl-D-glucosamine(anhydrous)N-Acetylmuramyl-tetrapeptide + Two disacharide linked murein units, tetrapeptide corsslinked tetrapeptide (A2pm->D-ala) (middle of chain)  (periplasm)
   Genes: KPN_03036 or KPN_03395 or KPN_02305 or KPN_04847 or KPN_03164

33. murein D,D-endopeptidase (murein4px4p) (periplasm) (MDDEP1pp)
   H2O + Two disacharide linked murein units, tetrapeptide corsslinked tetrapeptide (A2pm->D-ala) (middle of chain) => Two linked disacharide tetrapeptide murein units (uncrosslinked, middle of chain)  (periplasm)
   Genes: KPN_03592 or KPN_02718 or KPN_02573

34. murein lytic transglycosylase (murein4p4p) (periplasm) (MLTGY1pp)
   Two linked disacharide tetrapeptide murein units (uncrosslinked, middle of chain) => 2 N-Acetyl-D-glucosamine(anhydrous)N-Acetylmuramyl-tetrapeptide  (periplasm)
   Genes: KPN_04847 or KPN_02305 or KPN_03395 or KPN_03164 or KPN_03036

35. murein lytic transglycosylase (murein3p3p) (periplasm) (MLTGY3pp)
   Two linked disacharide tripeptide murein units (uncrosslinked, middle of chain) => 2 N-Acetyl-D-glucosamine(anhydrous)N-Acetylmuramyl-tripeptide  (periplasm)
   Genes: KPN_02305 or KPN_03164 or KPN_03395 or KPN_03036 or KPN_04847

Genes: KPN_02194, KPN_02193, KPN_01310, KPN_02195, KPN_02196, KPN_02306, KPN_02197, KPN_01116, KPN_00112, KPN_03225, KPN_04567, KPN_02778, KPN_01104, KPN_00395, KPN_01308, KPN_01978, KPN_01309, KPN_00249, KPN_03592, KPN_02718, KPN_02573, KPN_04847, KPN_02305, KPN_03395, KPN_03164, KPN_03036, KPN_04627